One subsystem of Generated by homology with MetaCyc database (JunGeng/Microbiota-D3), a genome-scale metabolic model of Eggerthella lenta DSM 2243: 4 reactions and 4 genes.

1. alanine racemase, EC 5.1.1.1
   L-alanine <=> D-alanine  (system)
   Genes: alr

2. alanine aminotransferase;alanine:2-oxoglutarate aminotransferase;alanine transaminase;glutamatemdashpyruvate aminotransferase;L-alanine:2-oxoglutarate aminotransferase, EC 2.6.1.2
   2-oxoglutarate + L-alanine <=> L-glutamate + pyruvate  (system)
   Genes: WP_114516216.1

3. pyruvate kinase, EC 2.7.1.40
   ADP + phosphoenolpyruvate + H+ => ATP + pyruvate  (system)
   Genes: pyk

4. malate dehydrogenase;malate dehydrogenase (NAD-linked);malate dehydrogenase (NAD), EC 1.1.1.37
   (S)-malate + NAD+ <=> NADH + oxaloacetate + H+  (system)
   Genes: mdh

Subsystem: anaerobic energy metabolism (invertebrates, cytosol)